One subsystem of AGORA 1.03 Clostridium bolteae ATCC BAA-613, a genome-scale metabolic model of Clostridium bolteae ATCC BAA-613: 13 reactions and 16 genes.

reaction | equation | compartment | EC | gene rule | PMID
ATP phosphoribosyltransferase | ATP + 5-Phospho-alpha-D-ribose 1-diphosphate → Diphosphate + 1-(5-Phosphoribosyl)-ATP | cytosol | 2.4.2.17 | 411902.9.peg.3429 and 411902.9.peg.3430 | -
phosphoribosyl-ATP pyrophosphatase | Water + 1-(5-Phosphoribosyl)-ATP → proton + Diphosphate + 1-(5-Phosphoribosyl)-AMP | cytosol | 3.6.1.31 | 411902.9.peg.3425 | -
phosphoribosyl-AMP cyclohydrolase | Water + 1-(5-Phosphoribosyl)-AMP → 1-(5-Phosphoribosyl)-5-[(5-phosphoribosylamino)methylideneamino]imidazole-4-carboxamide | cytosol | 3.5.4.19 | 411902.9.peg.3425 | -
1-(5-phosphoribosyl)-5-[(5-phosphoribosylamino)methylideneamino)imidazole-4-carboxamide isomerase | 1-(5-Phosphoribosyl)-5-[(5-phosphoribosylamino)methylideneamino]imidazole-4-carboxamide ⇌ 5-[(5-phospho-1-deoxyribulos-1-ylamino)methylideneamino]-1-(5-phosphoribosyl)imidazole-4-carboxamide | cytosol | 5.3.1.16 | 411902.9.peg.3426 | -
Imidazole-glycerol-3-phosphate synthase | L-glutamine + 5-[(5-phospho-1-deoxyribulos-1-ylamino)methylideneamino]-1-(5-phosphoribosyl)imidazole-4-carboxamide → 5-Amino-1-(5-Phospho-D-ribosyl)imidazole-4-carboxamide + D-erythro-1-(Imidazol-4-yl)glycerol 3-phosphate + L-glutamate(1-) + proton | cytosol | 2.4.2.-, 4.1.3.-, 4.3.2. | 411902.9.peg.1157 or 411902.9.peg.132 or 411902.9.peg.2881 or 411902.9.peg.3852 | -
imidazoleglycerol-phosphate dehydratase | D-erythro-1-(Imidazol-4-yl)glycerol 3-phosphate → Water + 3-(Imidazol-4-yl)-2-oxopropyl phosphate | cytosol | 4.2.1.19 | 411902.9.peg.3427 | -
Histidinol-phosphate aminotransferase (EC 2.6.1.9) | 2-Oxoglutarate + L-Histidinol phosphate ⇌ L-glutamate(1-) + 3-(Imidazol-4-yl)-2-oxopropyl phosphate | cytosol | 2.6.1.9 | 411902.9.peg.652 | -
histidinol-phosphatase | Water + L-Histidinol phosphate → L-Histidinol + hydrogenphosphate | cytosol | 3.1.3.15 | 411902.9.peg.4120 or 411902.9.peg.4377 | -
histidinol dehydrogenase | Water + L-Histidinol + 2 Nicotinamide adenine dinucleotide → 3 proton + L-histidine + 2 Nicotinamide adenine dinucleotide - reduced | cytosol | 1.1.1.23 | 411902.9.peg.3428 | -
L-histidinol:NAD+ oxidoreductase | L-Histidinol + Nicotinamide adenine dinucleotide ⇌ proton + L-Histidinal + Nicotinamide adenine dinucleotide - reduced | cytosol | - | 411902.9.peg.3428 | -
L-histidinal:NAD+ oxidoreductase | Water + L-Histidinal + Nicotinamide adenine dinucleotide → 2 proton + L-histidine + Nicotinamide adenine dinucleotide - reduced | cytosol | - | 411902.9.peg.3428 | -
Imidazole Acetaldeyde Dehydrogenase | Water + imidazole-4-acetaldehyde + Nicotinamide adenine dinucleotide → 2 proton + imidazol-4-ylacetate + Nicotinamide adenine dinucleotide - reduced | cytosol | 1.2.1.3 | 411902.9.peg.2841 or 411902.9.peg.5742 | -
iad[c] amidohydrolase | Water + Indole-3-acetamide → indole-3-acetate + Ammonium | cytosol | - | 411902.9.peg.5253 | -

Genes: 411902.9.peg.3429, 411902.9.peg.3430, 411902.9.peg.3428, 411902.9.peg.4120, 411902.9.peg.4377, 411902.9.peg.652, 411902.9.peg.1157, 411902.9.peg.132, 411902.9.peg.2881, 411902.9.peg.3852, 411902.9.peg.3427, 411902.9.peg.2841, 411902.9.peg.5742, 411902.9.peg.5253, 411902.9.peg.3425, 411902.9.peg.3426

Subsystem: Histidine metabolism